# Butanoate metabolism - Escherichia coli O145:H28 RM13516 (EHEC)
KEGG pathway ecoh00650
Organism: Escherichia coli O145:H28 RM13516 (EHEC) (Prokaryotes > Bacteria > Enterobacteria > Escherichia)
Genes are placed on KEGG's reference pathway by orthology. The organism may not use every step.
Class: Metabolism > Carbohydrate metabolism

## GABA (gamma-Aminobutyrate) shunt (module M00027, complete in this genome)
1. L-Glutamate => 4-Aminobutanoate. L-Glutamate <=> 4-Aminobutanoate + CO2 (R00261, EC 4.1.1.15). Catalysed by glutamate decarboxylase: gadB (ECRM13516_1857), gadA (ECRM13516_4305).
2. 4-Aminobutanoate <=> Succinate semialdehyde. 4-Aminobutanoate + 2-Oxoglutarate <=> Succinate semialdehyde + L-Glutamate (R01648, EC 2.6.1.19). Catalysed by 4-aminobutyrate aminotransferase: goaG (ECRM13516_1693); 4-aminobutyrate aminotransferase / (S)-3-amino-2-methylpropionate transaminase / 5-aminovalerate transaminase: gapT (ECRM13516_3366).
3. Succinate semialdehyde => Succinate. Succinate semialdehyde + NAD+ + H2O <=> Succinate + NADH + H+ (R00713, EC 1.2.1.16, 1.2.1.24). Catalysed by succinate-semialdehyde dehydrogenase / glutarate-semialdehyde dehydrogenase: gapD (ECRM13516_3365); succinate-semialdehyde dehydrogenase: yneI (ECRM13516_1891). Alternatively: Succinate semialdehyde + NADP+ + H2O <=> Succinate + NADPH + H+ (R00714, EC 1.2.1.16, 1.2.1.79). Catalysed by succinate-semialdehyde dehydrogenase / glutarate-semialdehyde dehydrogenase: gapD; succinate-semialdehyde dehydrogenase: yneI.

## Further reactions
  Acetyl-CoA <=> Acetoacetyl-CoA. 2 Acetyl-CoA <=> CoA + Acetoacetyl-CoA (R00238, EC 2.3.1.9). Catalysed by acetyl-CoA C-acetyltransferase: ECRM13516_1843, yqeF (ECRM13516_3573).
  Acetoacetate <=> (R)-3-Hydroxybutanoate. (R)-3-Hydroxybutanoate + NAD+ <=> Acetoacetate + NADH + H+ (R01361, EC 1.1.1.30). Catalysed by 3-hydroxybutyrate dehydrogenase: ECRM13516_1840.
  Acetoacetate <=> Acetoacetyl-CoA. Succinyl-CoA + Acetoacetate <=> Succinate + Acetoacetyl-CoA (R00410, EC 2.8.3.5). Catalysed by 3-oxoacid CoA-transferase subunit A: ECRM13516_1845; 3-oxoacid CoA-transferase subunit B: ECRM13516_1844.
  Acetoacetyl-CoA <=> Acetoacetate. Acetoacetyl-CoA + Acetate <=> Acetoacetate + Acetyl-CoA (R01359, EC 2.8.3.8). Catalysed by acetate CoA-transferase: ydiF (ECRM13516_2094).
  Succinate <=> Fumarate. Quinone + Succinate <=> Hydroquinone + Fumarate (R02164, EC 1.3.5.1). Catalysed by succinate dehydrogenase flavoprotein subunit: sdhA (ECRM13516_0683); succinate dehydrogenase iron-sulfur subunit: sdhB (ECRM13516_0684); succinate dehydrogenase cytochrome b subunit: sdhC (ECRM13516_0681); succinate dehydrogenase membrane anchor subunit: sdhD (ECRM13516_0682); succinate dehydrogenase flavoprotein subunit: frdA (ECRM13516_5191); succinate dehydrogenase iron-sulfur subunit: frdB (ECRM13516_5192); succinate dehydrogenase subunit C: frdC (ECRM13516_5193); succinate dehydrogenase subunit D: frdD (ECRM13516_5194).
  (R)-Malate <=> Pyruvate. (R)-Malate + NAD+ <=> Pyruvate + CO2 + NADH + H+ (R00215, EC 1.1.1.83). Catalysed by tartrate dehydrogenase/decarboxylase / D-malate dehydrogenase: yeaU (ECRM13516_2205).
  Pyruvate => Acetyl-CoA. Acetyl-CoA + Formate <=> CoA + Pyruvate (R00212, EC 2.3.1.54). Catalysed by formate C-acetyltransferase: pflB (ECRM13516_0943), tdcE (ECRM13516_3878).
  Pyruvate => (S)-2-Acetolactate. (S)-2-Acetolactate + CO2 <=> 2 Pyruvate (R00226, EC 2.2.1.6). Catalysed by acetolactate synthase I/II/III large subunit: ilvI (ECRM13516_0083), ilvB (ECRM13516_4524), ilvG (ECRM13516_4613); acetolactate synthase I/III small subunit: ilvH (ECRM13516_0084), ilvN (ECRM13516_4523); acetolactate synthase II small subunit: ilvM (ECRM13516_4614).
  Pyruvate => Acetyl-CoA. 2 Reduced ferredoxin + Acetyl-CoA + CO2 + 2 H+ <=> 2 Oxidized ferredoxin + Pyruvate + CoA (R01196, EC 1.2.7.1). Catalysed by pyruvate-ferredoxin/flavodoxin oxidoreductase: ydbK (ECRM13516_1742).
  Butanal => Butanoyl-CoA. Butanal + CoA + NAD+ <=> Butanoyl-CoA + NADH + H+ (R01172, EC 1.2.1.10). Catalysed by acetaldehyde dehydrogenase / alcohol dehydrogenase: adhE (ECRM13516_1567); acetaldehyde dehydrogenase: mhpF (ECRM13516_0331).
  Butanoyl-CoA <=> Butanoic acid. Butanoyl-CoA + Acetate <=> Butanoic acid + Acetyl-CoA (R01179, EC 2.8.3.8). Catalysed by acetate CoA-transferase: ydiF.
  Crotonoyl-CoA <=> (S)-3-Hydroxybutanoyl-CoA. (S)-3-Hydroxybutanoyl-CoA <=> Crotonoyl-CoA + H2O (R03026, EC 4.2.1.17). Catalysed by enoyl-CoA hydratase: paaA (ECRM13516_1761); 3-hydroxyacyl-CoA dehydrogenase / enoyl-CoA hydratase / 3-hydroxybutyryl-CoA epimerase: fadJ (ECRM13516_3043); 3-hydroxyacyl-CoA dehydrogenase / enoyl-CoA hydratase / 3-hydroxybutyryl-CoA epimerase / enoyl-CoA isomerase: fadB (ECRM13516_4697).
  (S)-3-Hydroxybutanoyl-CoA <=> Acetoacetyl-CoA. (S)-3-Hydroxybutanoyl-CoA + NAD+ <=> Acetoacetyl-CoA + NADH + H+ (R01975, EC 1.1.1.35). Catalysed by 3-hydroxyacyl-CoA dehydrogenase / enoyl-CoA hydratase / 3-hydroxybutyryl-CoA epimerase: fadJ; 3-hydroxyacyl-CoA dehydrogenase / enoyl-CoA hydratase / 3-hydroxybutyryl-CoA epimerase / enoyl-CoA isomerase: fadB.
  (S)-3-Hydroxybutanoyl-CoA <=> Acetoacetyl-CoA. (S)-3-Hydroxybutanoyl-CoA + NADP+ <=> Acetoacetyl-CoA + NADPH + H+ (R01976, EC 1.1.1.157). Catalysed by 3-hydroxybutyryl-CoA dehydrogenase: ECRM13516_1842.
  (S)-3-Hydroxybutanoyl-CoA <=> (R)-3-Hydroxybutanoyl-CoA (R03276, EC 5.1.2.3). Catalysed by 3-hydroxyacyl-CoA dehydrogenase / enoyl-CoA hydratase / 3-hydroxybutyryl-CoA epimerase: fadJ; 3-hydroxyacyl-CoA dehydrogenase / enoyl-CoA hydratase / 3-hydroxybutyryl-CoA epimerase / enoyl-CoA isomerase: fadB.

## Compounds on the reference map, across all species
Pyruvate; Acetyl-CoA; L-Glutamate; 2-Oxoglutarate; Succinate; Succinyl-CoA; Fumarate; Methanol; Butanoyl-CoA; Acetoacetate; Acetone; Succinate semialdehyde; Butanoic acid; Acetoacetyl-CoA; 4-Aminobutanoate; (S)-3-Hydroxy-3-methylglutaryl-CoA; (R)-Malate; Diacetyl; (R)-Acetoin; Crotonoyl-CoA; 4-Hydroxybutanoic acid; (R)-3-Hydroxybutanoate; (S)-3-Hydroxybutanoyl-CoA; Maleic acid; Butanal; (S)-Acetoin; Propan-2-ol; Vinylacetyl-CoA; Glutaconyl-1-CoA; Butanoylphosphate; 2-Hydroxyglutarate; (R,R)-Butane-2,3-diol; (S,S)-Butane-2,3-diol; 2-Hydroxyglutaryl-CoA; (R)-3-Hydroxybutanoyl-CoA; (R)-3-((R)-3-Hydroxybutanoyloxy)butanoate; (S)-2-Acetolactate; 1-Butanol; Poly-beta-hydroxybutyrate; 3-Butynoate; 3-Butyn-1-al; 3-Butyn-1-ol; 4-Hydroxybutyryl-CoA; Methyl acetate; meso-2,3-Butanediol; Propane; Butane

## Modules complete in this genome
  GABA (gamma-Aminobutyrate) shunt (M00027)

## Related pathways
  Glycolysis / Gluconeogenesis; Citrate cycle (TCA cycle); Alanine, aspartate and glutamate metabolism; Arginine and proline metabolism; Pyruvate metabolism; Vitamin B6 metabolism
